AGORA2 Paeniclostridium sordellii 8483: Pyruvate metabolism
Organism: Paeniclostridium sordellii 8483
18 reactions and 21 genes.
Reactions are grouped by the subsystem they have in other AGORA2 strains.

- Aminoacetaldehyde + H2O + NAD+ ⇌ Glycine + 2 H+ + NADH in the cytoplasm. aldehyde dehydrogenase (aminoacetaldehyde, nad[c]) (EC 1.2.1.3), encoded by Paeniclostridium_sordellii_8483__.RAST.CDS.1472.
- Acetaldehyde + CoA + NAD+ ⇌ Acetyl-CoA + H+ + NADH in the cytoplasm. acetaldehyde dehydrogenase (acetylating) (EC 1.2.1.10), encoded by Paeniclostridium_sordellii_8483__.RAST.CDS.1742.
- Acetyl-CoA + Carboxybiotin-carboxyl-carrier protein → Holocarboxylase (biotin covalent bound to Lys residue of apoC) + Malonyl-CoA in the cytoplasm. Acetyl-CoA:carbon-dioxide ligase (ADP-forming) (EC 6.4.1.2), encoded by (Paeniclostridium_sordellii_8483__.RAST.CDS.414 or Paeniclostridium_sordellii_8483__.RAST.CDS.2850) and (Paeniclostridium_sordellii_8483__.RAST.CDS.2850 or Paeniclostridium_sordellii_8483__.RAST.CDS.413).
- Acetyl-CoA + CO2 + Reduced ferredoxin ⇌ CoA + Oxidized ferredoxin + H+ + Pyruvate in the cytoplasm. Pyruvate-flavodoxin oxidoreductase (EC 1.2.7.-) (EC 1.2.7.1), encoded by Paeniclostridium_sordellii_8483__.RAST.CDS.965 or Paeniclostridium_sordellii_8483__.RAST.CDS.137.
- D-lactate + NAD+ ⇌ H+ + NADH + Pyruvate in the cytoplasm. D-Lactate Dehydrogenase (EC 1.1.1.28), encoded by Paeniclostridium_sordellii_8483__.RAST.CDS.2764.
- CoA + Pyruvate → Acetyl-CoA + Formate in the cytoplasm. pyruvate formate lyase (EC 2.3.1.54), encoded by Paeniclostridium_sordellii_8483__.RAST.CDS.3131 or Paeniclostridium_sordellii_8483__.RAST.CDS.2023 or Paeniclostridium_sordellii_8483__.RAST.CDS.2231 or Paeniclostridium_sordellii_8483__.RAST.CDS.2022 or Paeniclostridium_sordellii_8483__.RAST.CDS.2230.
- Acetyl-CoA + phosphate ⇌ Acetyl phosphate + CoA in the cytoplasm. phosphotransacetylase (EC 2.3.1.8), no gene assigned.
- Acetate + ATP ⇌ Acetyl phosphate + ADP in the cytoplasm. acetate kinase (EC 2.7.2.1), encoded by Paeniclostridium_sordellii_8483__.RAST.CDS.52.
- D-Glyceraldehyde + H+ + NADH ⇌ Glycerol + NAD+ in the cytoplasm. alcohol dehydrogenase (glycerol) (EC 1.1.1.1), encoded by Paeniclostridium_sordellii_8483__.RAST.CDS.244 or Paeniclostridium_sordellii_8483__.RAST.CDS.1742.
- butanol + NAD+ ⇌ Butanal + H+ + NADH in the cytoplasm. alcohol dehydrogenase (butanol) (EC 1.1.1.-), encoded by Paeniclostridium_sordellii_8483__.RAST.CDS.3214 and unknown gene.
- 2 Ferricytochrome c + D-lactate → 2 Ferrocytochrome C + 2 H+ + Pyruvate in the cytoplasm. D-Lactate dehydrogenase irreversible (EC 1.1.2.4, 1.1.2.5), encoded by Paeniclostridium_sordellii_8483__.RAST.CDS.2764.
- D-lactate + Ubiquinone-8 → Pyruvate + Ubiquinol-8 in the cytoplasm. D-lactate dehydrogenase (EC 1.1.2.4), encoded by Paeniclostridium_sordellii_8483__.RAST.CDS.2764.
- 2 Ferricytochrome c + L-lactate → 2 Ferrocytochrome C + 2 H+ + Pyruvate in the cytoplasm. L-Lactate dehydrogenase, irreversible, encoded by Paeniclostridium_sordellii_8483__.RAST.CDS.2689 or Paeniclostridium_sordellii_8483__.RAST.CDS.3081.
- L-lactate + Ubiquinone-8 → Pyruvate + Ubiquinol-8 in the cytoplasm. L-Lactate dehydrogenase (ubiquinone) (EC 1.1.2.3), encoded by Paeniclostridium_sordellii_8483__.RAST.CDS.2689 or Paeniclostridium_sordellii_8483__.RAST.CDS.3081.
- L-lactate + Menaquinone 8 → Menaquinol 8 + Pyruvate in the cytoplasm. L-Lactate dehydrogenase (menaquinone) (EC 1.1.2.3), encoded by Paeniclostridium_sordellii_8483__.RAST.CDS.3081 or Paeniclostridium_sordellii_8483__.RAST.CDS.2689.
- L-malate + NADP+ → CO2 + NADPH + Pyruvate in the cytoplasm. Malic Enzyme (NADP) (EC 1.1.1.40), encoded by Paeniclostridium_sordellii_8483__.RAST.CDS.780.
- Dihydroxyacetone phosphate → methylglyoxal + phosphate in the cytoplasm. Methylglyoxal Synthase (EC 4.2.3.3), encoded by Paeniclostridium_sordellii_8483__.RAST.CDS.991.
- Reduced glutathione + methylglyoxal → (R)-S-lactoylglutathionate(1-) in the cytoplasm. Lactoylglutathione Lyase (EC 4.4.1.5), encoded by Paeniclostridium_sordellii_8483__.RAST.CDS.2049.

Genes: Paeniclostridium_sordellii_8483__.RAST.CDS.1472, Paeniclostridium_sordellii_8483__.RAST.CDS.1742, Paeniclostridium_sordellii_8483__.RAST.CDS.414, Paeniclostridium_sordellii_8483__.RAST.CDS.2850, Paeniclostridium_sordellii_8483__.RAST.CDS.413, Paeniclostridium_sordellii_8483__.RAST.CDS.52, Paeniclostridium_sordellii_8483__.RAST.CDS.244, Paeniclostridium_sordellii_8483__.RAST.CDS.3214, Paeniclostridium_sordellii_8483__.RAST.CDS.2764, Paeniclostridium_sordellii_8483__.RAST.CDS.2049, Paeniclostridium_sordellii_8483__.RAST.CDS.2689, Paeniclostridium_sordellii_8483__.RAST.CDS.3081, Paeniclostridium_sordellii_8483__.RAST.CDS.780, Paeniclostridium_sordellii_8483__.RAST.CDS.991, Paeniclostridium_sordellii_8483__.RAST.CDS.3131, Paeniclostridium_sordellii_8483__.RAST.CDS.2023, Paeniclostridium_sordellii_8483__.RAST.CDS.2231, Paeniclostridium_sordellii_8483__.RAST.CDS.2022, Paeniclostridium_sordellii_8483__.RAST.CDS.2230, Paeniclostridium_sordellii_8483__.RAST.CDS.965, Paeniclostridium_sordellii_8483__.RAST.CDS.137